Lactobacillus plantarum strain RI-162 (Tjmoutinho/Lactobacillus): Cysteine and methionine metabolism
Organism: Lactiplantibacillus plantarum
17 reactions and 18 genes.
The model file names no subsystems; reactions are grouped by the subsystem or pathway that their identifiers have in BiGG, VMH, KEGG or MetaCyc, so a group may be only a fragment of its pathway.

- Acetyl-CoA + L-Serine => CoA + O-Acetyl-L-serine in the cytosol. acetyl-CoA:L-serine O-acetyltransferase (EC 2.3.1.30), encoded by 1590_._356_._peg_._196.
- H2O + 5-Methylthioadenosine <=> Adenine + 5-Methylthio-D-ribose in the cytosol. Methylthioadenosine methylthioribohydrolase (EC 3.2.2.16, 3.2.2.9), encoded by 1590_._356_._peg_._646 and 1590_._356_._peg_._646.
- H2O + S-Adenosyl-homocysteine <=> Adenine + S-Ribosylhomocysteine in the cytosol. S-Adenosyl-L-homocysteine homocysteinylribohydrolase (EC 3.2.2.9), encoded by 1590_._356_._peg_._646 and 1590_._356_._peg_._646.
- H2O + L-Cysteine => NH3 + Pyruvate + H+ + H2S in the cytosol. L-Cysteine hydrogen-sulfide-lyase (deaminating; pyruvate-forming) (EC 4.1.99.1, 4.4.1.1, 4.4.1.28), encoded by 1590_._356_._peg_._197.
- H2S + O-Succinyl-L-homoserine => Succinate + Homocysteine in the cytosol. O4-succinyl-L-homoserine:hydrogen sulfide S-(3-amino-3-carboxypropyl)transferase (EC 2.5.1.-, 2.5.1.48), encoded by 1590_._356_._peg_._1932.
- S-Adenosyl-L-methionine + Homocysteine => S-Adenosyl-homocysteine + L-Methionine + H+ in the cytosol. S-Adenosyl-L-methionine:L-homocysteine S-methyltransferase (EC 2.1.1.10), encoded by 1590_._356_._peg_._2510.
- H2O + S-Adenosyl-homocysteine <=> Homocysteine + Adenosine in the cytosol. S-Adenosyl-L-homocysteine hydrolase (EC 3.3.1.1), encoded by 1590_._356_._peg_._2679.
- Homocysteine + 5-Methyltetrahydropteroyltri-L-glutamate <=> L-Methionine + Tetrahydropteroyltri-L-glutamate in the cytosol. 5-Methyltetrahydropteroyltri-L-glutamate:L-homocysteine S-methyltransferase (EC 2.1.1.14), encoded by 1590_._356_._peg_._1791 or 1590_._356_._peg_._2925.
- H2O + ATP + L-Methionine => Phosphate + PPi + S-Adenosyl-L-methionine + H+ in the cytosol. ATP:L-methionine S-adenosyltransferase (EC 2.5.1.6), encoded by 1590_._356_._peg_._2507.
- L-Glutamate + 4-methylthio 2-oxobutyrate <=> 2-Oxoglutarate + L-Methionine in the cytosol. 2-keto-4-methylthiobutyrate transamination (EC 2.6.1.5, 2.6.1.57), encoded by 1590_._356_._peg_._278.
- H2S + O-Acetyl-L-homoserine => Acetate + Homocysteine in the cytosol. O-acetyl-L-homoserine:hydrogen sulfide S-(3-amino-3-carboxypropyl)transferase (EC 2.5.1.49, 4.2.99.10), encoded by 1590_._356_._peg_._1932.
- L-Cysteine + O-Acetyl-L-homoserine <=> Acetate + H+ + Cystathionine in the cytosol. O-Acetyl-L-homoserine succinate-lyase (adding cysteine) (EC 2.5.1.48), encoded by 1590_._356_._peg_._1111.
- Acetyl-CoA + L-Homoserine <=> CoA + O-Acetyl-L-homoserine in the cytosol. Acetyl-CoA:L-homoserine O-acetyltransferase (EC 2.3.1.31), encoded by 1590_._356_._peg_._407.
- H2S2O3 + O-Acetyl-L-homoserine + trdrd => Acetate + H+ + Sulfite + Homocysteine + trdox in the cytosol. O-acetyl-L-homoserine acetate-lyase (L-homocysteine forming), encoded by 1590_._356_._peg_._1932.
- NAD + 3-Mercaptolactate <=> NADH + H+ + Mercaptopyruvate in the cytosol. 3-Mercaptolactate:NAD+ oxidoreductase (EC 1.1.1.27), encoded by 1590_._356_._peg_._1497 or 1590_._356_._peg_._2125 or 1590_._356_._peg_._286 or 1590_._356_._peg_._415 or 1590_._356_._peg_._946.
- Succinyl-CoA + L-Homoserine => CoA + O-Succinyl-L-homoserine in the cytosol. Succinyl-CoA:L-homoserine O-succinyltransferase (EC 2.3.1.46), encoded by 1590_._356_._peg_._1931.
- H2O + O-Succinyl-L-homoserine => NH3 + Succinate + H+ + 2-Oxobutyrate in the cytosol. O-Succinyl-L-homoserine succinate-lyase (deaminating; 2-oxobutanoate-forming) (EC 2.5.1.48, 4.3.1.-), encoded by 1590_._356_._peg_._1111.

Genes: 1590_._356_._peg_._196, 1590_._356_._peg_._646, 1590_._356_._peg_._2510, 1590_._356_._peg_._1932, 1590_._356_._peg_._1791, 1590_._356_._peg_._2925, 1590_._356_._peg_._197, 1590_._356_._peg_._2507, 1590_._356_._peg_._1111, 1590_._356_._peg_._407, 1590_._356_._peg_._1497, 1590_._356_._peg_._2125, 1590_._356_._peg_._286, 1590_._356_._peg_._415, 1590_._356_._peg_._946, 1590_._356_._peg_._278, 1590_._356_._peg_._2679, 1590_._356_._peg_._1931